GCA_000297775.1 (dienerlab/2026_strain_course): ubiquinol-8 biosynthesis (prokaryotic)
Organism: an organism or community that the file does not name
4 reactions and 1 gene.

1. rxn03391 (rxn03391_c0), EC 2.1.1.201
   S-Adenosyl-L-methionine + 2-Hexaprenyl-6-methoxy-1,4-benzoquinone -> H+ + S-Adenosyl-homocysteine + 2-Hexaprenyl-3-methyl-6-methoxy-1,4-benzoquinone  (cytosol)
   Genes: JH815514_1_283

2. rxn03397_c0, EC 2.1.1.201
   S-Adenosyl-L-methionine + 2-Octaprenyl-6-methoxy-1,4-benzoquinone -> H+ + S-Adenosyl-homocysteine + 2-Octaprenyl-3-methyl-6-methoxy-1,4-benzoquinone  (cytosol)
   Genes: JH815514_1_283

3. 2-Octaprenyl-6-methoxy-benzoquinol methylase (rxn09039_c0), EC 2.1.1.201
   S-Adenosyl-L-methionine + 2-Octaprenyl-6-methoxy-1,4-benzoquinol -> H+ + S-Adenosyl-homocysteine + 2-Octaprenyl3-methyl-6-methoxy- 1,4-benzoquinol  (cytosol)
   Genes: JH815514_1_283

4. R08774 (rxn15783_c0), EC 2.1.1.201
   S-Adenosyl-L-methionine + 2-Polyprenyl-6-methoxy-1,4-benzoquinone -> H+ + S-Adenosyl-homocysteine + 2-Polyprenyl-3-methyl-6-methoxy-1,4-benzoquinone  (cytosol)
   Genes: JH815514_1_283